AGORA2 Moraxella catarrhalis 7169: Transport, periplasmatic
Organism: Moraxella catarrhalis 7169
182 reactions.
Reactions are grouped by the subsystem they have in other AGORA2 strains.

- meso-2,6-Diaminoheptanedioate [extracellular] <-> meso-2,6-Diaminoheptanedioate [periplasm]. meso-2,6-Diaminoheptanedioate diffusion extracellular to periplasm, no gene assigned.
- meso-2,6-Diaminoheptanedioate [periplasm] + ATP [cytoplasm] + H2O [cytoplasm] -> meso-2,6-Diaminoheptanedioate [cytoplasm] + ADP [cytoplasm] + H+ [cytoplasm] + phosphate [cytoplasm]. M-diaminopimelic acid ABC transport, periplasmatic, no gene assigned.
- 7-Aminoclonazepam [extracellular] <-> 7-Aminoclonazepam [periplasm]. 7-Aminoclonazepam diffusion extracellular to periplasm, no gene assigned.
- 7-Aminoclonazepam [periplasm] <-> 7-Aminoclonazepam [cytoplasm]. 7-Aminoclonazepam transport, reversible, hypothetical reaction, periplasmatic, no gene assigned.
- Acetate [extracellular] <-> Acetate [periplasm]. acetate diffusion extracellular to periplasm, no gene assigned.
- Acetate [periplasm] <-> Acetate [cytoplasm]. acetate transporter, periplasmatic, no gene assigned.
- 2-Oxoglutarate [extracellular] <-> 2-Oxoglutarate [periplasm]. 2-Oxoglutarate diffusion extracellular to periplasm, no gene assigned.
- 2-Oxoglutarate [periplasm] + H+ [periplasm] <-> 2-Oxoglutarate [cytoplasm] + H+ [cytoplasm]. 2-oxoglutarate reversible transport via symport, periplasmatic, no gene assigned.
- L-alanyl-L-aspartate [extracellular] <-> L-alanyl-L-aspartate [periplasm]. L-alanyl-L-aspartate diffusion extracellular to periplasm, no gene assigned.
- L-alanyl-L-aspartate [periplasm] + ATP [cytoplasm] + H2O [cytoplasm] -> ADP [cytoplasm] + L-alanyl-L-aspartate [cytoplasm] + H+ [cytoplasm] + phosphate [cytoplasm]. L-alanyl-L-aspartate transport via ABC system, periplasmatic, no gene assigned.
- L-alanyl-L-glutamine [extracellular] <-> L-alanyl-L-glutamine [periplasm]. L-alanyl-L-glutamine diffusion extracellular to periplasm, no gene assigned.
- L-alanyl-L-glutamine [periplasm] + ATP [cytoplasm] + H2O [cytoplasm] -> ADP [cytoplasm] + L-alanyl-L-glutamine [cytoplasm] + H+ [cytoplasm] + phosphate [cytoplasm]. L-alanyl-L-glutamine transport via ABC system, periplasmatic, no gene assigned.
- L-alanyl-L-glutamate [extracellular] <-> L-alanyl-L-glutamate [periplasm]. L-alanyl-L-glutamate diffusion extracellular to periplasm, no gene assigned.
- L-alanyl-L-glutamate [periplasm] + ATP [cytoplasm] + H2O [cytoplasm] -> ADP [cytoplasm] + L-alanyl-L-glutamate [cytoplasm] + H+ [cytoplasm] + phosphate [cytoplasm]. L-alanyl-L-glutamate transport via ABC system, periplasmatic, no gene assigned.
- L-alanylglycine [extracellular] <-> L-alanylglycine [periplasm]. L-alanylglycine diffusion extracellular to periplasm, no gene assigned.
- L-alanylglycine [periplasm] + ATP [cytoplasm] + H2O [cytoplasm] -> ADP [cytoplasm] + L-alanylglycine [cytoplasm] + H+ [cytoplasm] + phosphate [cytoplasm]. L-alanylglycine transport via ABC system, periplasmatic, no gene assigned.
- L-alanyl-L-histidine [extracellular] <-> L-alanyl-L-histidine [periplasm]. L-alanyl-L-histidine diffusion extracellular to periplasm, no gene assigned.
- L-alanyl-L-histidine [periplasm] + ATP [cytoplasm] + H2O [cytoplasm] -> ADP [cytoplasm] + L-alanyl-L-histidine [cytoplasm] + H+ [cytoplasm] + phosphate [cytoplasm]. L-alanyl-L-histidine transport via ABC system, periplasmatic, no gene assigned.
- L-alanyl-L-leucine [extracellular] <-> L-alanyl-L-leucine [periplasm]. L-alanyl-L-leucine diffusion extracellular to periplasm, no gene assigned.
- L-alanyl-L-leucine [periplasm] + ATP [cytoplasm] + H2O [cytoplasm] -> ADP [cytoplasm] + L-alanyl-L-leucine [cytoplasm] + H+ [cytoplasm] + phosphate [cytoplasm]. L-alanyl-L-leucine transport via ABC system, periplasmatic, no gene assigned.
- L-alanyl-L-threonine [extracellular] <-> L-alanyl-L-threonine [periplasm]. L-alanyl-L-threonine diffusion extracellular to periplasm, no gene assigned.
- L-alanyl-L-threonine [periplasm] + ATP [cytoplasm] + H2O [cytoplasm] -> ADP [cytoplasm] + L-alanyl-L-threonine [cytoplasm] + H+ [cytoplasm] + phosphate [cytoplasm]. L-alanyl-L-threonine transport via ABC system, periplasmatic, no gene assigned.
- L-alanine [extracellular] <-> L-alanine [periplasm]. L-alanine diffusion extracellular to periplasm, no gene assigned.
- L-alanine [periplasm] + Sodium [periplasm] <-> L-alanine [cytoplasm] + Sodium [cytoplasm]. Alanine-Sodium symporter, periplasmatic, no gene assigned.
- 7-Amino Nitrozepam [extracellular] <-> 7-Amino Nitrozepam [periplasm]. 7-Amino Nitrozepam diffusion extracellular to periplasm, no gene assigned.
- 7-Amino Nitrozepam [periplasm] <-> 7-Amino Nitrozepam [cytoplasm]. 7-Amino Nitrozepam transport, reversible, hypothetical reaction, periplasmatic, no gene assigned.
- L-arginine [extracellular] <-> L-arginine [periplasm]. L-arginine diffusion extracellular to periplasm, no gene assigned.
- L-arginine [periplasm] + H+ [periplasm] <-> L-arginine [cytoplasm] + H+ [cytoplasm]. L-arganine reversible transport via proton symport, periplasmatic, no gene assigned.
- Arsenobetaine [extracellular] <-> Arsenobetaine [periplasm]. Arsenobetaine diffusion extracellular to periplasm, no gene assigned.
- Arsenobetaine [periplasm] + H+ [periplasm] <-> Arsenobetaine [cytoplasm] + H+ [cytoplasm]. arsenobetaine transport in via proton symport, periplasmatic, no gene assigned.
- chenodeoxycholate [extracellular] <-> chenodeoxycholate [periplasm]. chenodeoxycholate diffusion extracellular to periplasm, no gene assigned.
- calcium(2+) [extracellular] <-> calcium(2+) [periplasm]. calcium(2+) diffusion extracellular to periplasm (EC 3.6.3.8), no gene assigned.
- calcium(2+) [periplasm] + H+ [cytoplasm] -> calcium(2+) [cytoplasm] + H+ [periplasm]. Calcium transport via proton antiport, irreversible, periplasmatic, no gene assigned.
- ATP [cytoplasm] + Cadmium [cytoplasm] + H2O [cytoplasm] -> ADP [cytoplasm] + Cadmium [periplasm] + H+ [cytoplasm] + phosphate [cytoplasm]. cadmium transport out via ABC system, periplasmatic, no gene assigned.
- Cadmium [extracellular] <-> Cadmium [periplasm]. Cadmium diffusion extracellular to periplasm, no gene assigned.
- L-cysteinylglycine [extracellular] <-> L-cysteinylglycine [periplasm]. L-cysteinylglycine diffusion extracellular to periplasm, no gene assigned.
- ATP [cytoplasm] + L-cysteinylglycine [periplasm] + H2O [cytoplasm] -> ADP [cytoplasm] + L-cysteinylglycine [cytoplasm] + H+ [cytoplasm] + phosphate [cytoplasm]. L-cysteinylglycine transport via ABC system, periplasmatic, no gene assigned.
- Chloramphenicol [extracellular] <-> Chloramphenicol [periplasm]. Chloramphenicol diffusion extracellular to periplasm, no gene assigned.
- Chloramphenicol [periplasm] <-> Chloramphenicol [cytoplasm]. Chloramphenicol transport, reversible, hypothetical reaction, periplasmatic, no gene assigned.
- Cholate [extracellular] <-> Cholate [periplasm]. Cholate diffusion extracellular to periplasm, no gene assigned.
- Chloride [extracellular] <-> Chloride [periplasm]. Chloride diffusion extracellular to periplasm, no gene assigned.
- Chloride [periplasm] <-> Chloride [cytoplasm]. Major Facilitator(MFS) TCDB:2.A.1.14.6, periplasmatic, no gene assigned.
- CO2 [extracellular] <-> CO2 [periplasm]. carbon dioxide diffusion extracellular to periplasm, no gene assigned.
- CO2 [periplasm] <-> CO2 [cytoplasm]. CO2 Transporter via Diffusion, periplasmatic, no gene assigned.
- Co2+ [extracellular] <-> Co2+ [periplasm]. Co2+ diffusion extracellular to periplasm, no gene assigned.
- Co2+ [cytoplasm] <-> Co2+ [periplasm]. cobalt transport in/out via permease (no H+), periplasmatic, no gene assigned.
- Cu2+ [extracellular] <-> Cu2+ [periplasm]. Cu2+ diffusion extracellular to periplasm, no gene assigned.
- ATP [cytoplasm] + Cu2+ [periplasm] + H2O [cytoplasm] -> ADP [cytoplasm] + Cu2+ [cytoplasm] + H+ [cytoplasm] + phosphate [cytoplasm]. Copper transport via ABC system, periplasmatic, no gene assigned.
- ATP [cytoplasm] + Cu2+ [cytoplasm] + H2O [cytoplasm] -> ADP [cytoplasm] + Cu2+ [periplasm] + H+ [cytoplasm] + phosphate [cytoplasm]. Copper export via ATPase, periplasmatic, no gene assigned.
- Clonazepam [extracellular] <-> Clonazepam [periplasm]. Clonazepam diffusion extracellular to periplasm, no gene assigned.
- Clonazepam [periplasm] <-> Clonazepam [cytoplasm]. Clonazepam transport, reversible, hypothetical reaction, periplasmatic, no gene assigned.
- deoxycholic acid [extracellular] <-> deoxycholic acid [periplasm]. deoxycholic acid diffusion extracellular to periplasm, no gene assigned.
- glycochenodeoxycholate [extracellular] <-> glycochenodeoxycholate [periplasm]. glycochenodeoxycholate diffusion extracellular to periplasm, no gene assigned.
- Fe2+ [extracellular] <-> Fe2+ [periplasm]. Fe2+ diffusion extracellular to periplasm, no gene assigned.
- ATP [cytoplasm] + Fe2+ [periplasm] + H2O [cytoplasm] -> ADP [cytoplasm] + Fe2+ [cytoplasm] + H+ [cytoplasm] + phosphate [cytoplasm]. iron (II) transport via ABC system, periplasmatic, no gene assigned.
- Fe3+ [extracellular] <-> Fe3+ [periplasm]. Fe3+ diffusion extracellular to periplasm, no gene assigned.
- ATP [cytoplasm] + Fe3+ [periplasm] + H2O [cytoplasm] -> ADP [cytoplasm] + Fe3+ [cytoplasm] + H+ [cytoplasm] + phosphate [cytoplasm]. iron (III) transport via ABC system, periplasmatic (EC 3.6.3.30), no gene assigned.
- Folate [extracellular] <-> Folate [periplasm]. Folate diffusion extracellular to periplasm, no gene assigned.
- Folate [periplasm] + H+ [periplasm] <-> Folate [cytoplasm] + H+ [cytoplasm]. FOLt, periplasmatic, no gene assigned.
- glycocholate [extracellular] <-> glycocholate [periplasm]. Glycocholate diffusion extracellular to periplasm, no gene assigned.
- L-glutamate [extracellular] <-> L-glutamate [periplasm]. L-glutamate diffusion extracellular to periplasm, no gene assigned.
- L-glutamate [periplasm] + H+ [periplasm] <-> L-glutamate [cytoplasm] + H+ [cytoplasm]. L-glutamate transport via proton symport, reversible, periplasmatic, no gene assigned.
- L-glutamate [periplasm] + Sodium [periplasm] -> L-glutamate [cytoplasm] + Sodium [cytoplasm]. Major Facilitator (Mfs) Tcdb:2.A.18.6.3, periplasmatic, no gene assigned.
- Glycyl-L-asparagine [extracellular] <-> Glycyl-L-asparagine [periplasm]. Glycyl-L-asparagine diffusion extracellular to periplasm, no gene assigned.
- ATP [cytoplasm] + Glycyl-L-asparagine [periplasm] + H2O [cytoplasm] -> ADP [cytoplasm] + Glycyl-L-asparagine [cytoplasm] + H+ [cytoplasm] + phosphate [cytoplasm]. Glycyl-L-asparagine transport via ABC system, periplasmatic, no gene assigned.
- Glycyl-L-aspartate [extracellular] <-> Glycyl-L-aspartate [periplasm]. Glycyl-L-aspartate diffusion extracellular to periplasm, no gene assigned.
- ATP [cytoplasm] + Glycyl-L-aspartate [periplasm] + H2O [cytoplasm] -> ADP [cytoplasm] + Glycyl-L-aspartate [cytoplasm] + H+ [cytoplasm] + phosphate [cytoplasm]. Glycyl-L-aspartate transport via ABC system, periplasmatic, no gene assigned.
- glycine betaine [extracellular] <-> glycine betaine [periplasm]. glycine betaine diffusion extracellular to periplasm, no gene assigned.
- glycine betaine [periplasm] + H+ [periplasm] <-> glycine betaine [cytoplasm] + H+ [cytoplasm]. Glycine betaine transport via proton symport, reversible, periplasmatic, no gene assigned.
- Gly-Cys [extracellular] <-> Gly-Cys [periplasm]. Gly-Cys diffusion extracellular to periplasm, no gene assigned.
- ATP [cytoplasm] + Gly-Cys [periplasm] + H2O [cytoplasm] -> ADP [cytoplasm] + Gly-Cys [cytoplasm] + H+ [cytoplasm] + phosphate [cytoplasm]. Gly-Cys ABC transporter, periplasmatic, no gene assigned.
- Glycyl-L-glutamine [extracellular] <-> Glycyl-L-glutamine [periplasm]. Glycyl-L-glutamine diffusion extracellular to periplasm, no gene assigned.
- ATP [cytoplasm] + Glycyl-L-glutamine [periplasm] + H2O [cytoplasm] -> ADP [cytoplasm] + Glycyl-L-glutamine [cytoplasm] + H+ [cytoplasm] + phosphate [cytoplasm]. Glycyl-L-glutamine transport via ABC system, periplasmatic, no gene assigned.
- Glycyl-L-glutamate [extracellular] <-> Glycyl-L-glutamate [periplasm]. Glycyl-L-glutamate diffusion extracellular to periplasm, no gene assigned.
- ATP [cytoplasm] + Glycyl-L-glutamate [periplasm] + H2O [cytoplasm] -> ADP [cytoplasm] + Glycyl-L-glutamate [cytoplasm] + H+ [cytoplasm] + phosphate [cytoplasm]. Glycyl-L-glutamate transport via ABC system, periplasmatic, no gene assigned.
- Glycylleucine [extracellular] <-> Glycylleucine [periplasm]. Glycylleucine diffusion extracellular to periplasm, no gene assigned.
- Glycylleucine [periplasm] + H+ [periplasm] -> Glycylleucine [cytoplasm] + H+ [cytoplasm]. Transport of Glycylleucine by the Apical Pept1 Amino Acid Transporters, periplasmatic, no gene assigned.
- Glycyl-L-methionine [extracellular] <-> Glycyl-L-methionine [periplasm]. Glycyl-L-methionine diffusion extracellular to periplasm, no gene assigned.
- ATP [cytoplasm] + Glycyl-L-methionine [periplasm] + H2O [cytoplasm] -> ADP [cytoplasm] + Glycyl-L-methionine [cytoplasm] + H+ [cytoplasm] + phosphate [cytoplasm]. Glycyl-L-methionine transport via ABC system, periplasmatic, no gene assigned.
- Glycylphenylalanine [extracellular] <-> Glycylphenylalanine [periplasm]. Glycylphenylalanine diffusion extracellular to periplasm, no gene assigned.
- ATP [cytoplasm] + Glycylphenylalanine [periplasm] + H2O [cytoplasm] -> ADP [cytoplasm] + Glycylphenylalanine [cytoplasm] + H+ [cytoplasm] + phosphate [cytoplasm]. Glycyl-L-phenylalanine transport via ABC system, periplasmatic, no gene assigned.
- Glycylproline [extracellular] <-> Glycylproline [periplasm]. Glycylproline diffusion extracellular to periplasm, no gene assigned.
- ATP [cytoplasm] + Glycylproline [periplasm] + H2O [cytoplasm] -> ADP [cytoplasm] + Glycylproline [cytoplasm] + H+ [cytoplasm] + phosphate [cytoplasm]. Glycyl-L-proline transport via ABC system, periplasmatic, no gene assigned.
- Glycyl-L-tyrosine [extracellular] <-> Glycyl-L-tyrosine [periplasm]. Glycyl-L-tyrosine diffusion extracellular to periplasm, no gene assigned.
- ATP [cytoplasm] + Glycyl-L-tyrosine [periplasm] + H2O [cytoplasm] -> ADP [cytoplasm] + Glycyl-L-tyrosine [cytoplasm] + H+ [cytoplasm] + phosphate [cytoplasm]. Glycyl-L-tyrosine transport via ABC system, periplasmatic, no gene assigned.
- Glycine [extracellular] <-> Glycine [periplasm]. Glycine diffusion extracellular to periplasm, no gene assigned.
- H2O [extracellular] <-> H2O [periplasm]. Water diffusion extracellular to periplasm, no gene assigned.
- H2O [periplasm] <-> H2O [cytoplasm]. H2O Transport via Diffusion, periplasmatic, no gene assigned.
- ATP [cytoplasm] + H2O [cytoplasm] + Hg2+ [cytoplasm] -> ADP [cytoplasm] + H+ [cytoplasm] + Hg2+ [periplasm] + phosphate [cytoplasm]. Mercury (Hg+2) ABC transporter, periplasmatic, no gene assigned.
- Hg2+ [extracellular] <-> Hg2+ [periplasm]. Hg2+ diffusion extracellular to periplasm, no gene assigned.
- L-histidine [extracellular] <-> L-histidine [periplasm]. L-histidine diffusion extracellular to periplasm, no gene assigned.
- ATP [cytoplasm] + H2O [cytoplasm] + L-histidine [periplasm] -> ADP [cytoplasm] + H+ [cytoplasm] + L-histidine [cytoplasm] + phosphate [cytoplasm]. L-histidine transport via ABC system, periplasmatic (EC 3.6.3.21), no gene assigned.
- H+ [extracellular] <-> H+ [periplasm]. proton diffusion extracellular to periplasm, no gene assigned.
- potassium [extracellular] <-> potassium [periplasm]. potassium diffusion extracellular to periplasm, no gene assigned.
- potassium [periplasm] <-> potassium [cytoplasm]. potassium transport via uniport reversible (facilitated diffusion), periplasmatic, no gene assigned.
- L-lactate [extracellular] <-> L-lactate [periplasm]. L-lactate diffusion extracellular to periplasm, no gene assigned.
- H+ [periplasm] + L-lactate [periplasm] <-> H+ [cytoplasm] + L-lactate [cytoplasm]. L-Lactate Reversible Transport via Proton Symport, periplasmatic, no gene assigned.
- Glycodeoxycholic Acid [extracellular] <-> Glycodeoxycholic Acid [periplasm]. Glycodeoxycholic Acid diffusion extracellular to periplasm, no gene assigned.
- L-malate [extracellular] <-> L-malate [periplasm]. (S)-malate(2-) diffusion extracellular to periplasm, no gene assigned.
- L-malate [periplasm] + Sodium [periplasm] <-> L-malate [cytoplasm] + Sodium [cytoplasm]. na1[c]/malate symporter, periplasmatic, no gene assigned.
- H+ [periplasm] + L-malate [periplasm] <-> H+ [cytoplasm] + L-malate [cytoplasm]. L-malate reversible transport via proton symport, periplasmatic, no gene assigned.
- L-methionyl-L-alanine [extracellular] <-> L-methionyl-L-alanine [periplasm]. L-methionyl-L-alanine diffusion extracellular to periplasm, no gene assigned.
- ATP [cytoplasm] + H2O [cytoplasm] + L-methionyl-L-alanine [periplasm] -> ADP [cytoplasm] + H+ [cytoplasm] + L-methionyl-L-alanine [cytoplasm] + phosphate [cytoplasm]. L-methionyl-L-alanine transport via ABC system, periplasmatic, no gene assigned.
- L-methionine-R-sulfoxide [extracellular] <-> L-methionine-R-sulfoxide [periplasm]. L-methionine-R-sulfoxide diffusion extracellular to periplasm, no gene assigned.
- ATP [cytoplasm] + H2O [cytoplasm] + L-methionine-R-sulfoxide [periplasm] -> ADP [cytoplasm] + H+ [cytoplasm] + L-methionine-R-sulfoxide [cytoplasm] + phosphate [cytoplasm]. L-methionine R-oxide transport via ABC system, periplasmatic, no gene assigned.
- L-Methionine Sulfoxide [extracellular] <-> L-Methionine Sulfoxide [periplasm]. L-Methionine Sulfoxide diffusion extracellular to periplasm, no gene assigned.
- ATP [cytoplasm] + H2O [cytoplasm] + L-Methionine Sulfoxide [periplasm] -> ADP [cytoplasm] + H+ [cytoplasm] + L-Methionine Sulfoxide [cytoplasm] + phosphate [cytoplasm]. L-methionine S-oxide transport via ABC system, periplasmatic, no gene assigned.
- D-Methionine [extracellular] <-> D-Methionine [periplasm]. D-Methionine diffusion extracellular to periplasm, no gene assigned.
- ATP [cytoplasm] + H2O [cytoplasm] + D-Methionine [periplasm] -> ADP [cytoplasm] + H+ [cytoplasm] + D-Methionine [cytoplasm] + phosphate [cytoplasm]. D-methionine transport via ABC system, periplasmatic, no gene assigned.
- L-methionine [extracellular] <-> L-methionine [periplasm]. L-methionine diffusion extracellular to periplasm, no gene assigned.
- ATP [cytoplasm] + H2O [cytoplasm] + L-methionine [periplasm] -> ADP [cytoplasm] + H+ [cytoplasm] + L-methionine [cytoplasm] + phosphate [cytoplasm]. L-methionine transport via ABC system, periplasmatic, no gene assigned.
- magnesium [extracellular] <-> magnesium [periplasm]. magnesium diffusion extracellular to periplasm, no gene assigned.
- ATP [cytoplasm] + H2O [cytoplasm] + magnesium [periplasm] -> ADP [cytoplasm] + H+ [cytoplasm] + magnesium [cytoplasm] + phosphate [cytoplasm]. magnesium transport via ABC system, periplasmatic, no gene assigned.
- magnesium [cytoplasm] <-> magnesium [periplasm]. magnesium transport in/out via permease (no H+), periplasmatic, no gene assigned.
- Menaquinone 8 [cytoplasm] <-> Menaquinone 8 [periplasm]. Menaquinone Secretion/ Uptake (Menaquinone 8), periplasmatic, no gene assigned.
- Menaquinone 8 [extracellular] <-> Menaquinone 8 [periplasm]. Menaquinone 8 diffusion extracellular to periplasm, no gene assigned.
- Mn2+ [extracellular] <-> Mn2+ [periplasm]. Mn2+ diffusion extracellular to periplasm, no gene assigned.
- ATP [cytoplasm] + H2O [cytoplasm] + Mn2+ [periplasm] -> ADP [cytoplasm] + H+ [cytoplasm] + Mn2+ [cytoplasm] + phosphate [cytoplasm]. manganese transport via ABC system, periplasmatic, no gene assigned.
- Nitrous oxide [extracellular] <-> Nitrous oxide [periplasm]. Nitrous oxide diffusion extracellular to periplasm, no gene assigned.
- Sodium [extracellular] <-> Sodium [periplasm]. Sodium diffusion extracellular to periplasm, no gene assigned.
- Nicotinate [extracellular] <-> Nicotinate [periplasm]. Nicotinate diffusion extracellular to periplasm, no gene assigned.
- Nicotinate [periplasm] -> Nicotinate [cytoplasm]. Uptake of Nicotinic Acid , periplasmatic, no gene assigned.
- H+ [periplasm] + Sodium [cytoplasm] -> H+ [cytoplasm] + Sodium [periplasm]. sodium transport out via proton antiport, periplasmatic, no gene assigned.
- Nitrosochloramphenicol [extracellular] <-> Nitrosochloramphenicol [periplasm]. Nitrosochloramphenicol diffusion extracellular to periplasm, no gene assigned.
- Nitrosochloramphenicol [periplasm] <-> Nitrosochloramphenicol [cytoplasm]. Nitrosochloramphenicol transport, reversible, hypothetical reaction, periplasmatic, no gene assigned.
- Ammonium [periplasm] <-> Ammonium [cytoplasm]. Transport of Ammonium ion, periplasmatic, no gene assigned.
- Ammonium [extracellular] <-> Ammonium [periplasm]. Ammonium diffusion extracellular to periplasm, no gene assigned.
- NMN [extracellular] <-> NMN [periplasm]. NMN diffusion extracellular to periplasm, no gene assigned.
- NMN [periplasm] -> NMN [cytoplasm]. NMN permease, periplasmatic, no gene assigned.
- Nitrite [extracellular] <-> Nitrite [periplasm]. Nitrite diffusion extracellular to periplasm, no gene assigned.
- H+ [periplasm] + Nitrite [periplasm] <-> H+ [cytoplasm] + Nitrite [cytoplasm]. nitrite transport in via proton symport, reversible, periplasmatic, no gene assigned.
- Nitrite [cytoplasm] + Nitrate [periplasm] -> Nitrite [periplasm] + Nitrate [cytoplasm]. nitrate transport in via nitrite antiport, periplasmatic, no gene assigned.
- Nitrate [extracellular] <-> Nitrate [periplasm]. Nitrate diffusion extracellular to periplasm, no gene assigned.
- ATP [cytoplasm] + H2O [cytoplasm] + Nitrate [periplasm] -> ADP [cytoplasm] + H+ [cytoplasm] + Nitrate [cytoplasm] + phosphate [cytoplasm]. nitrate transport via ABC system, periplasmatic (EC 3.6.3.26), no gene assigned.
- H+ [periplasm] + Nitrate [periplasm] -> H+ [cytoplasm] + Nitrate [cytoplasm]. nitrate transport in via proton symport, periplasmatic, no gene assigned.
- Nitric oxide [extracellular] <-> Nitric oxide [periplasm]. Nitric oxide diffusion extracellular to periplasm, no gene assigned.
- Nitrazepam, Benzalin, Neozepam [extracellular] <-> Nitrazepam, Benzalin, Neozepam [periplasm]. Nitrazepam, Benzalin, Neozepam diffusion extracellular to periplasm, no gene assigned.
- Nitrazepam, Benzalin, Neozepam [periplasm] <-> Nitrazepam, Benzalin, Neozepam [cytoplasm]. Nitrazepam transport, reversible, hypothetical reaction, periplasmatic, no gene assigned.
- O2 [periplasm] -> O2 [cytoplasm]. O2 transport in via diffusion, periplasmatic, no gene assigned.
- O2 [extracellular] <-> O2 [periplasm]. O2 diffusion extracellular to periplasm, no gene assigned.
- oxalate(2-) [cytoplasm] -> oxalate(2-) [periplasm]. Oxalate secretion by diffusion, periplasmatic, no gene assigned.
- oxalate(2-) [extracellular] <-> oxalate(2-) [periplasm]. oxalate(2-) diffusion extracellular to periplasm, no gene assigned.
- Lead [extracellular] <-> Lead [periplasm]. Lead diffusion extracellular to periplasm, no gene assigned.
- ATP [cytoplasm] + H2O [cytoplasm] + Lead [cytoplasm] -> ADP [cytoplasm] + H+ [cytoplasm] + Lead [periplasm] + phosphate [cytoplasm]. Lead (Pb+2) ABC transporter, periplasmatic, no gene assigned.
- Protoheme [extracellular] <-> Protoheme [periplasm]. Protoheme diffusion extracellular to periplasm, no gene assigned.
- ATP [cytoplasm] + H2O [cytoplasm] + Protoheme [periplasm] -> ADP [cytoplasm] + H+ [cytoplasm] + Protoheme [cytoplasm] + phosphate [cytoplasm]. Heme transport via ABC system, periplasmatic, no gene assigned.
- Pimelate [extracellular] <-> Pimelate [periplasm]. Pimelate diffusion extracellular to periplasm, no gene assigned.
- Pimelate [periplasm] <-> Pimelate [cytoplasm]. pimelate transport via diffusion, reversible, periplasmatic, no gene assigned.
- ATP [cytoplasm] + H2O [cytoplasm] + phosphate [periplasm] -> ADP [cytoplasm] + H+ [cytoplasm] + 2 phosphate [cytoplasm]. phosphate transport via ABC system, periplasmatic, no gene assigned.
- H+ [periplasm] + phosphate [periplasm] <-> H+ [cytoplasm] + phosphate [cytoplasm]. Transport of Orthophosphate, periplasmatic, no gene assigned.
- phosphate [extracellular] <-> phosphate [periplasm]. hydrogenphosphate diffusion extracellular to periplasm, no gene assigned.
- (R)-Pantothenate [extracellular] <-> (R)-Pantothenate [periplasm]. (R)-Pantothenate diffusion extracellular to periplasm, no gene assigned.
- Sodium [periplasm] + (R)-Pantothenate [periplasm] -> Sodium [cytoplasm] + (R)-Pantothenate [cytoplasm]. Pantothenate sodium symporter, periplasmatic, no gene assigned.
- H+ [cytoplasm] + Diphosphate [cytoplasm] -> H+ [periplasm] + Diphosphate [periplasm]. Diphosphate export via proton symport, periplasmatic, no gene assigned.
- Diphosphate [extracellular] <-> Diphosphate [periplasm]. Diphosphate diffusion extracellular to periplasm, no gene assigned.
- L-proline [extracellular] <-> L-proline [periplasm]. L-proline diffusion extracellular to periplasm, no gene assigned.
- Sodium [periplasm] + L-proline [periplasm] <-> Sodium [cytoplasm] + L-proline [cytoplasm]. proline transporter, periplasmatic, no gene assigned.
- Putrescine [extracellular] <-> Putrescine [periplasm]. Putrescine diffusion extracellular to periplasm, no gene assigned.
- ATP [cytoplasm] + H2O [cytoplasm] + Putrescine [periplasm] -> ADP [cytoplasm] + H+ [cytoplasm] + phosphate [cytoplasm] + Putrescine [cytoplasm]. Putrescine-ABC transport, periplasmatic (EC 3.6.3.31), no gene assigned.
- Riboflavin [extracellular] <-> Riboflavin [periplasm]. Riboflavin diffusion extracellular to periplasm, no gene assigned.
- H+ [periplasm] + Riboflavin [periplasm] <-> H+ [cytoplasm] + Riboflavin [cytoplasm]. riboflavin transport in via proton symport reversible, periplasmatic, no gene assigned.
- L-serine [extracellular] <-> L-serine [periplasm]. L-serine diffusion extracellular to periplasm, no gene assigned.
- H+ [periplasm] + L-serine [periplasm] <-> H+ [cytoplasm] + L-serine [cytoplasm]. L-serine reversible transport via proton symport, periplasmatic, no gene assigned.
- sulfate [extracellular] <-> sulfate [periplasm]. sulfate diffusion extracellular to periplasm, no gene assigned.
- H+ [periplasm] + sulfate [periplasm] <-> H+ [cytoplasm] + sulfate [cytoplasm]. sulfate transport in via proton symport, periplasmatic, no gene assigned.
- ATP [cytoplasm] + H2O [cytoplasm] + sulfate [periplasm] -> ADP [cytoplasm] + H+ [cytoplasm] + phosphate [cytoplasm] + sulfate [cytoplasm]. sulfate transport via ABC system, periplasmatic (EC 3.6.3.25), no gene assigned.
- Spermidine [extracellular] <-> Spermidine [periplasm]. Spermidine diffusion extracellular to periplasm, no gene assigned.
- ATP [cytoplasm] + H2O [cytoplasm] + Spermidine [periplasm] -> ADP [cytoplasm] + H+ [cytoplasm] + phosphate [cytoplasm] + Spermidine [cytoplasm]. spermidine transport via ABC system, periplasmatic (EC 3.6.3.31), no gene assigned.
- Succinate [extracellular] <-> Succinate [periplasm]. Succinate diffusion extracellular to periplasm, no gene assigned.
- H+ [periplasm] + Succinate [periplasm] <-> H+ [cytoplasm] + Succinate [cytoplasm]. succinate transport via proton symport, periplasmatic, no gene assigned.
- Taurine [extracellular] <-> Taurine [periplasm]. Taurine diffusion extracellular to periplasm, no gene assigned.
- taurocholate [extracellular] <-> taurocholate [periplasm]. Taurocholate diffusion extracellular to periplasm, no gene assigned.
- taurochenodeoxycholate [extracellular] <-> taurochenodeoxycholate [periplasm]. taurochenodeoxycholate diffusion extracellular to periplasm, no gene assigned.
- Taurodeoxycholic acid [extracellular] <-> Taurodeoxycholic acid [periplasm]. Taurodeoxycholic acid diffusion extracellular to periplasm, no gene assigned.
- Thiamin [extracellular] <-> Thiamin [periplasm]. Thiamin diffusion extracellular to periplasm, no gene assigned.
- ATP [cytoplasm] + H2O [cytoplasm] + Thiamin [periplasm] -> ADP [cytoplasm] + H+ [cytoplasm] + phosphate [cytoplasm] + Thiamin [cytoplasm]. thiamine transport via ABC system, periplasmatic, no gene assigned.
- thiosulfate(2-) [extracellular] <-> thiosulfate(2-) [periplasm]. thiosulfate(2-) diffusion extracellular to periplasm, no gene assigned.
- ATP [cytoplasm] + H2O [cytoplasm] + thiosulfate(2-) [periplasm] -> ADP [cytoplasm] + H+ [cytoplasm] + phosphate [cytoplasm] + thiosulfate(2-) [cytoplasm]. thiosulfate transport via ABC system, periplasmatic (EC 3.6.3.25), no gene assigned.
- uracil [extracellular] <-> uracil [periplasm]. uracil diffusion extracellular to periplasm, no gene assigned.
- H+ [periplasm] + uracil [periplasm] <-> H+ [cytoplasm] + uracil [cytoplasm]. uracil transport in via proton symport reversible, periplasmatic, no gene assigned.
- Zinc [extracellular] <-> Zinc [periplasm]. Zinc diffusion extracellular to periplasm, no gene assigned.
- ATP [cytoplasm] + H2O [cytoplasm] + Zinc [periplasm] -> ADP [cytoplasm] + H+ [cytoplasm] + phosphate [cytoplasm] + Zinc [cytoplasm]. zinc transport via ABC system, periplasmatic (EC 3.6.3.5), no gene assigned.